One subsystem of bin_067 (David-Lee86/min-com-choc), a genome-scale metabolic model of an organism or community that the file does not name: 13 reactions and 20 genes.

1. (S)-Malate:NADP+ oxidoreductase(oxaloacetate-decarboxylating)
   (S)-malate + NAD+ => pyruvate + CO2 + NADH  (cytosol)
   Genes: (bin_067_contig3_349329_350696_-) or (bin_067_contig3_87404_87649_+) or (bin_067_contig3_87649_89061_+) or (bin_067_contig38_3999_5618_+) or (bin_067_contig3_24315_25463_-) or (bin_067_contig3_350762_350947_-)

2. ATP:pyruvate,water phosphotransferase
   H2O + pyruvate + ATP <=> 2 H+ + phosphate + phosphoenolpyruvate + AMP  (cytosol)

3. ATP:oxaloacetate carboxy-lyase (transphosphorylating)
   oxaloacetate + ATP <=> CO2 + phosphoenolpyruvate + ADP  (cytosol)

4. 2-Phospho-D-glycerate hydro-lyase
   2-phospho-D-glycerate <=> phosphoenolpyruvate + H2O  (cytosol)
   Genes: bin_067_contig45_107759_109084_+

5. (S)-malate:NAD+ oxidoreductase
   (S)-malate + NAD+ <=> oxaloacetate + NADH + H+  (cytosol)

6. D-fructose 1,6-diphosphatase
   β-D-fructofuranose 1,6-bisphosphate + H2O => β-D-fructofuranose 6-phosphate + phosphate  (cytosol)
   Genes: (bin_067_contig8_210908_211201_-) or (bin_067_contig8_209280_210893_-)

7. beta-D-Glucose 6-phosphate ketol-isomerase
   α-D-glucose 6-phosphate <=> β-D-fructofuranose 6-phosphate  (cytosol)
   Genes: (bin_067_contig49_60484_60810_-) or (bin_067_contig49_59528_60232_-)

8. phosphoglycerate mutase
   2-phospho-D-glycerate <=> 3-phospho-D-glycerate  (cytosol)
   Genes: (bin_067_contig8_195339_195515_-) or (bin_067_contig8_206125_206811_-)

9. ATP:3-phospho-D-glycerate 1-phosphotransferase
   3-phospho-D-glycerate + ATP <=> 3-phospho-D-glyceroyl phosphate + ADP  (cytosol)
   Genes: bin_067_contig45_105673_106863_+

10. D-Glyceraldehyde-3-phosphate:NAD+ oxidoreductase(phosphorylating)
   D-glyceraldehyde 3-phosphate + phosphate + NAD+ <=> H+ + 3-phospho-D-glyceroyl phosphate + NADH  (cytosol)
   Genes: (bin_067_contig45_104560_105573_+) or (bin_067_contig4_386725_387252_+) or (bin_067_contig4_386252_386605_+)

11. 1,6-Diphosphofructose aldolase
   β-D-fructofuranose 1,6-bisphosphate <=> glycerone phosphate + D-glyceraldehyde 3-phosphate  (cytosol)
   Genes: (bin_067_contig8_186184_186990_-) or (bin_067_contig49_73022_73882_-)

12. D-Glyceraldehyde-3-phosphate ketol-isomerase
   D-glyceraldehyde 3-phosphate <=> glycerone phosphate  (cytosol)
   Genes: bin_067_contig45_106898_107653_+

13. (S)-Malate:NADP+ oxidoreductase(oxaloacetate-decarboxylating)
   (S)-malate + NADP+ => pyruvate + CO2 + NADPH  (cytosol)

Genes: bin_067_contig45_104560_105573_+, bin_067_contig4_386725_387252_+, bin_067_contig4_386252_386605_+, bin_067_contig3_349329_350696_-, bin_067_contig3_87404_87649_+, bin_067_contig3_87649_89061_+, bin_067_contig38_3999_5618_+, bin_067_contig3_24315_25463_-, bin_067_contig3_350762_350947_-, bin_067_contig8_210908_211201_-, bin_067_contig8_209280_210893_-, bin_067_contig8_195339_195515_-, bin_067_contig8_206125_206811_-, bin_067_contig8_186184_186990_-, bin_067_contig49_73022_73882_-, bin_067_contig49_60484_60810_-, bin_067_contig49_59528_60232_-, bin_067_contig45_107759_109084_+, bin_067_contig45_106898_107653_+, bin_067_contig45_105673_106863_+

Subsystem: gluconeogenesis I